AGORA 1.03 Lactobacillus plantarum subsp. plantarum ATCC 14917: Glycolysis/gluconeogenesis
Organism: Lactobacillus plantarum subsp. plantarum ATCC 14917
31 reactions and 45 genes.

- H2O + Salicin 6-phosphate => 2-(Hydroxymethyl)phenol + D-Glucose 6-phosphate in the cytosol. 6-phospho-beta-glucosidase (EC 3.2.1.86), encoded by 525338.3.peg.1885 or 525338.3.peg.2713 or 525338.3.peg.2817 or 525338.3.peg.323 or 525338.3.peg.552 or (525338.3.peg.565 and 525338.3.peg.566) or (525338.3.peg.755 and 525338.3.peg.756).
- D-Glucose 6-phosphate <=> beta-D-glucose 6-phosphate in the cytosol. alpha-D-Glucose 6-phosphate ketol-isomerase (EC 5.1.3.15, 5.3.1.9), encoded by 525338.3.peg.1013.
- beta-D-glucose 6-phosphate <=> D-Fructose 6-phosphate in the cytosol. beta-D-Glucose 6-phosphate ketol-isomerase (EC 5.3.1.9), encoded by 525338.3.peg.1013.
- ATP + D-Fructose 6-phosphate => ADP + D-Fructose 1,6-bisphosphate + H+ in the cytosol. Phosphofructokinase (EC 2.7.1.11), encoded by 525338.3.peg.2192.
- D-Fructose 1,6-bisphosphate <=> Dihydroxyacetone phosphate + Glyceraldehyde 3-phosphate in the cytosol. Fructose-Bisphosphate Aldolase (EC 4.1.2.13), encoded by 525338.3.peg.246.
- Dihydroxyacetone phosphate <=> Glyceraldehyde 3-phosphate in the cytosol. Triose-Phosphate Isomerase (EC 5.3.1.1), encoded by 525338.3.peg.1368.
- Glyceraldehyde 3-phosphate + NAD+ + phosphate <=> 3-Phospho-D-glyceroyl phosphate + H+ + NADH in the cytosol. Glyceraldehyde-3-Phosphate Dehydrogenase (EC 1.2.1.12, 1.2.1.59), encoded by 525338.3.peg.1366.
- 3-Phospho-D-glycerate + ATP <=> 3-Phospho-D-glyceroyl phosphate + ADP in the cytosol. Phosphoglycerate Kinase (EC 2.7.2.3), encoded by 525338.3.peg.1367.
- D-Glucose 6-phosphate <=> D-Fructose 6-phosphate in the cytosol. Glucose-6-Phosphate Isomerase (EC 5.3.1.9), encoded by 525338.3.peg.1013.
- beta D-Glucose 1-phosphate <=> beta-D-glucose 6-phosphate in the cytosol. phosphoglucomutase, encoded by 525338.3.peg.27 or 525338.3.peg.722.
- D-Glucose 1-phosphate <=> D-Glucose 6-phosphate in the cytosol. Phosphoglucomutase (EC 5.4.2.2, 5.4.2.5, 5.4.2.8), encoded by 525338.3.peg.1345.
- H2O + Salicin 6-phosphate => 2-(Hydroxymethyl)phenol + beta-D-glucose 6-phosphate in the cytosol. Salicin 6 phosphate glucohydrolase, encoded by 525338.3.peg.1885 or 525338.3.peg.2713 or 525338.3.peg.2817 or 525338.3.peg.323 or 525338.3.peg.552 or (525338.3.peg.565 and 525338.3.peg.566) or (525338.3.peg.755 and 525338.3.peg.756).
- Arbutin 6-phosphate + H2O => D-Glucose 6-phosphate + Hydroquinone in the cytosol. Arbutin 6-phosphate glucohydrolase (EC 3.2.1.86), encoded by 525338.3.peg.1885 or 525338.3.peg.2713 or 525338.3.peg.2817 or 525338.3.peg.323 or 525338.3.peg.552 or (525338.3.peg.565 and 525338.3.peg.566) or (525338.3.peg.755 and 525338.3.peg.756).
- Arbutin 6-phosphate + H2O => beta-D-glucose 6-phosphate + Hydroquinone in the cytosol. Arbutin 6-phosphate glucohydrolase, encoded by 525338.3.peg.1885 or 525338.3.peg.2713 or 525338.3.peg.2817 or 525338.3.peg.323 or 525338.3.peg.552 or (525338.3.peg.565 and 525338.3.peg.566) or (525338.3.peg.755 and 525338.3.peg.756).
- ethanol + NAD+ <=> acetaldehyde + H+ + NADH in the cytosol. alcohol dehydrogenase (ethanol) (EC 1.1.1.1, 1.1.1.71), encoded by 525338.3.peg.2387 or 525338.3.peg.245 or 525338.3.peg.2780 or 525338.3.peg.2932 or 525338.3.peg.676.
- acetaldehyde + H2O + NAD+ => acetate + 2 H+ + NADH in the cytosol. Aldehyde Dehydrogenase (Acetaldehyde, NAD) (EC 1.2.1.3, 1.2.1.5), encoded by 525338.3.peg.13.
- 6-Phospho-beta-D-glucosyl-(1,4)-D-glucose + H2O => D-Glucose 6-phosphate + D-glucose in the cytosol. 6-phospho-beta-glucosidase, encoded by 525338.3.peg.1885 or 525338.3.peg.2713 or 525338.3.peg.2817 or 525338.3.peg.323 or 525338.3.peg.552 or (525338.3.peg.565 and 525338.3.peg.566) or (525338.3.peg.755 and 525338.3.peg.756).
- beta D-glucose <=> D-glucose in the cytosol. aldose 1-epimerase (glucose), reversible, encoded by 525338.3.peg.1401 or 525338.3.peg.2331 or 525338.3.peg.528.
- ATP + D-glucose => ADP + D-Glucose 6-phosphate + H+ in the cytosol. Hexokinase (D-Glucose:ATP) (EC 2.7.1.1, 2.7.1.2), encoded by 525338.3.peg.2467.
- D-Glycerate 2-phosphate <=> H2O + Phosphoenolpyruvate in the cytosol. Enolase (EC 4.2.1.11), encoded by 525338.3.peg.1369 or 525338.3.peg.2173 or 525338.3.peg.2566.
- ADP + H+ + Phosphoenolpyruvate => ATP + pyruvate in the cytosol. Pyruvate Kinase (EC 2.7.1.40), encoded by 525338.3.peg.2193.
- (S)-lactate + NAD+ <=> H+ + NADH + pyruvate in the cytosol. L-Lactate Dehydrogenase (EC 1.1.1.27), encoded by 525338.3.peg.1627 or 525338.3.peg.1767 or 525338.3.peg.1981 or 525338.3.peg.397 or 525338.3.peg.889.
- H+ + lipoamide + pyruvate => S-Acetyldihydrolipoamide + CO2 in the cytosol. pyruvate dehydrogenase (lipoamide) (EC 1.2.4.1), no gene assigned.
- S-Acetyldihydrolipoamide + CoA <=> Acetyl-CoA + dihydrolipoamide in the cytosol. pyruvate dehydrogenase (dihydrolipoamide) reversible (EC 2.3.1.12, 2.3.1.168), encoded by 525338.3.peg.1979.
- dihydrolipoamide + NAD+ => H+ + lipoamide + NADH in the cytosol. pyruvate dehydrogenase (dihydrolipoamide dehydrogenase), encoded by 525338.3.peg.1980.
- ATP + H2O + pyruvate => AMP + 2 H+ + Phosphoenolpyruvate + phosphate in the cytosol. phosphoenolpyruvate synthase (EC 2.7.9.2), encoded by 525338.3.peg.2180.
- ATP + D-Fructose 1-phosphate => ADP + D-Fructose 1,6-bisphosphate + H+ in the cytosol. fructose-1-phosphate kinase (EC 2.7.1.56), encoded by 525338.3.peg.2027.
- ATP + D-Glucose 1-phosphate + H+ => ADP alpha-D-glucoside(2-) + Diphosphate in the cytosol. glucose-1-phosphate adenylyltransferase (EC 2.7.7.27), encoded by 525338.3.peg.716 and 525338.3.peg.717.
- ATP + beta D-glucose => ADP + beta-D-glucose 6-phosphate + H+ in the cytosol. ATPD-glucose 6-phosphotransferase, encoded by 525338.3.peg.2467.
- ATP + D-Tagatose 6-phosphate => ADP + H+ + D-Tagatose 1,6-biphosphate in the cytosol. Phosphofructokinase (EC 2.7.1.11, 2.7.1.144, 2.7.1.56), encoded by 525338.3.peg.2027 or 525338.3.peg.2192.
- D-Glycerate 2-phosphate <=> 3-Phospho-D-glycerate in the cytosol. Phosphoglycerate Mutase (EC 5.4.2.1, 5.4.2.11, 5.4.2.12), encoded by 525338.3.peg.1178 or 525338.3.peg.2684.

Genes: 525338.3.peg.1885, 525338.3.peg.2713, 525338.3.peg.2817, 525338.3.peg.323, 525338.3.peg.552, 525338.3.peg.565, 525338.3.peg.566, 525338.3.peg.755, 525338.3.peg.756, 525338.3.peg.2387, 525338.3.peg.245, 525338.3.peg.2780, 525338.3.peg.2932, 525338.3.peg.676, 525338.3.peg.13, 525338.3.peg.1369, 525338.3.peg.2173, 525338.3.peg.2566, 525338.3.peg.246, 525338.3.peg.2027, 525338.3.peg.1013, 525338.3.peg.1401, 525338.3.peg.2331, 525338.3.peg.528, 525338.3.peg.1366, 525338.3.peg.716, 525338.3.peg.717, 525338.3.peg.2467, 525338.3.peg.1627, 525338.3.peg.1767, 525338.3.peg.1981, 525338.3.peg.397, 525338.3.peg.889, 525338.3.peg.1979, 525338.3.peg.1980, 525338.3.peg.2192, 525338.3.peg.1367, 525338.3.peg.1178, 525338.3.peg.2684, 525338.3.peg.1345, 525338.3.peg.27, 525338.3.peg.722, 525338.3.peg.2180, 525338.3.peg.2193, 525338.3.peg.1368